One subsystem of Path2Models BMID000000141290, a genome-scale metabolic model of Ralstonia pickettii (strain 12D): 33 reactions and 115 genes.
The model assigns no subsystems; reactions are grouped by the KEGG pathway of their KEGG reaction, so a group may be only a fragment of its pathway. Arrows are two-way because the pipeline did not curate directions.

1. Succinate:CoA ligase (ADP-forming), EC 6.2.1.4, 6.2.1.5
   ADP + phosphate + succinyl-CoA(5-) ⇌ CoA + succinate(2-) + ATP  (intracellular)
   Genes: Rpic12D_0458 or Rpic12D_0459
   KEGG R00405

2. Succinate:(acceptor) oxidoreductase, EC 1.3.5.1, 1.3.99.1
   H(+) + succinate(2-) + FAD ⇌ H(+) + FADH2 + fumarate(2-)  (intracellular)
   Genes: Rpic12D_1824 or Rpic12D_1825 or Rpic12D_1826 or Rpic12D_1827 or Rpic12D_4489 or Rpic12D_4490 or Rpic12D_4491 or Rpic12D_4492
   KEGG R00408

3. (S)-malate hydro-lyase (fumarate-forming), EC 4.2.1.2
   H2O + fumarate(2-) ⇌ (S)-malate  (intracellular)
   Genes: Rpic12D_1778 or Rpic12D_4239 or MetaCyc_GH9Y_4302_MONOMER
   KEGG R01082

4. (S)-malate:NAD+ oxidoreductase, EC 1.1.1.299, 1.1.1.37, 1.1.1.38
   H(+) + NADH(2-) + oxaloacetate ⇌ NAD(+) + (S)-malate  (intracellular)
   Genes: Rpic12D_1829 or MetaCyc_GH9Y_1392_MONOMER
   KEGG R00342

5. succinyl-CoA:malate CoA-transferase, EC 2.8.3.-
   succinyl-CoA(5-) + (S)-malate ⇌ (S)-malyl-CoA + succinate(2-)  (intracellular)
   Genes: Rpic12D_0458 or Rpic12D_0459
   KEGG R00406

6. (3S)-3-carboxy-3-hydroxypropanoyl-CoA glyoxylate-lyase (acetyl-CoA-forming), EC 4.1.3.24
   acetyl-CoA(4-) + glyoxylate ⇌ (S)-malyl-CoA  (intracellular)
   KEGG R00473

7. (S)-3-Hydroxybutanoyl-CoA:NAD+ oxidoreductase, EC 1.1.1.157, 1.1.1.211, 1.1.1.35
   H(+) + NADH(2-) + acetoacetyl-CoA(4-) ⇌ (S)-3-hydroxybutanoyl-CoA(4-) + NAD(+)  (intracellular)
   Genes: Rpic12D_0364 or Rpic12D_1488 or Rpic12D_3852 or Rpic12D_0096 or Rpic12D_1844
   KEGG R01975

8. (S)-3-Hydroxybutanoyl-CoA hydro-lyase, EC 4.2.1.-, 4.2.1.116, 4.2.1.17, 4.2.1.55
   H2O + crotonoyl-CoA(4-) ⇌ (S)-3-hydroxybutanoyl-CoA(4-)  (intracellular)
   Genes: Rpic12D_0166 or Rpic12D_2749 or Rpic12D_3852 or MetaCyc_GH9Y_3692_MONOMER or MetaCyc_GH9Y_4010_MONOMER or MetaCyc_GH9Y_4060_MONOMER or MetaCyc_GH9Y_4153_MONOMER or MetaCyc_GH9Y_4154_MONOMER or MetaCyc_GH9Y_4678_MONOMER or MetaCyc_GH9Y_109_MONOMER or MetaCyc_GH9Y_126_MONOMER or MetaCyc_GH9Y_166_MONOMER or MetaCyc_GH9Y_368_MONOMER or MetaCyc_GH9Y_1779_MONOMER or MetaCyc_GH9Y_1878_MONOMER or MetaCyc_GH9Y_2797_MONOMER or MetaCyc_GH9Y_2798_MONOMER
   KEGG R03026

9. 5-methyltetrahydrofolate:NAD+ oxidoreductase, EC 1.5.1.20
   H(+) + NADH(2-) + (6R)-5,10-methylenetetrahydrofolate ⇌ 5-methyltetrahydrofolate(2-) + NAD(+)  (intracellular)
   Genes: Rpic12D_3335 or MetaCyc_GH9Y_3395_MONOMER
   KEGG R07168

10. isocitrate hydro-lyase (cis-aconitate-forming), EC 4.2.1.3
   H2O + cis-aconitate(3-) ⇌ isocitrate(3-)  (intracellular)
   Genes: Rpic12D_1834 or Rpic12D_3481 or Rpic12D_3973 or Rpic12D_4613
   KEGG R01900

11. Isocitrate:NADP+ oxidoreductase (decarboxylating), EC 1.1.1.42
   CO(2) + 2-oxoglutarate + NADPH ⇌ NADP(+) + isocitrate(3-)  (intracellular)
   Genes: Rpic12D_2349
   KEGG R00267

12. 3-hydroxypropionate:NADP+ oxidoreductase, EC 1.1.1.-, 1.1.1.298
   H(+) + 3-oxopropanoate + NADPH ⇌ NADP(+) + 3-hydroxypropanoate  (intracellular)
   Genes: Rpic12D_0723 or Rpic12D_0935 or MetaCyc_GH9Y_726_MONOMER
   KEGG R09289

13. 3-hydroxypropionate:CoA ligase (AMP-forming), EC 6.2.1.36
   diphosphate(3-) + 3-hydroxypropanoyl-CoA(4-) + AMP ⇌ CoA + ATP + 3-hydroxypropanoate  (intracellular)
   Genes: MetaCyc_GH9Y_1760_MONOMER
   KEGG R09286

14. 3-oxopropanoate:NADP+ oxidoreductase (CoA-malonylating), EC 1.2.1.-, 1.2.1.18, 1.2.1.75
   H(+) + malonyl-CoA(5-) + NADPH ⇌ CoA + 3-oxopropanoate + NADP(+)  (intracellular)
   Genes: Rpic12D_4088 or Rpic12D_4384
   KEGG R00740

15. 5,10-methylenetetrahydrofolate:NADP+ oxidoreductase, EC 1.5.1.5
   (6R)-5,10-methylenetetrahydrofolate + NADP(+) ⇌ (6R)-5,10-methenyltetrahydrofolate + NADPH  (intracellular)
   Genes: Rpic12D_1622 or MetaCyc_GH9Y_1649_MONOMER
   KEGG R01220

16. 5,10-Methenyltetrahydrofolate 5-hydrolase (decyclizing), EC 3.5.4.9, 6.3.4.3
   H2O + (6R)-5,10-methenyltetrahydrofolate ⇌ H(+) + 10-formyltetrahydrofolate(2-)  (intracellular)
   Genes: Rpic12D_1622 or MetaCyc_GH9Y_1649_MONOMER
   KEGG R01655

17. Formate:tetrahydrofolate ligase (ADP-forming), EC 3.5.4.9, 6.3.4.3
   ATP + formate + (6S)-5,6,7,8-tetrahydrofolate ⇌ 10-formyltetrahydrofolate(2-) + ADP + phosphate  (intracellular)
   Genes: Rpic12D_0395 or Rpic12D_2333
   KEGG R00943

18. formate:NADP+ oxidoreductase, EC 1.2.1.2, 1.2.1.43
   formate + NADP(+) ⇌ CO(2) + NADPH  (intracellular)
   Genes: Rpic12D_2179 or Rpic12D_2181 or Rpic12D_2182 or Rpic12D_3566 or Rpic12D_3567 or Rpic12D_4523 or Rpic12D_4524 or MetaCyc_GH9Y_3628_MONOMER or MetaCyc_GH9Y_4586_MONOMER or MetaCyc_GH9Y_2215_MONOMER or MetaCyc_GH9Y_2218_MONOMER
   KEGG R00134

19. phosphate:oxaloacetate carboxy-lyase (adding phosphate;phosphoenolpyruvate-forming), EC 4.1.1.31
   H(+) + oxaloacetate + phosphate ⇌ CO(2) + H2O + phosphoenolpyruvate  (intracellular)
   Genes: Rpic12D_2167 or Rpic12D_3416
   KEGG R00345

20. carbon-monoxide,water:ferredoxin oxidoreductase, EC 1.2.7.4
   CO(2) + reduced ferredoxin ⇌ oxidized ferredoxin + H2O + carbon monoxide(1+)  (intracellular)
   Genes: Rpic12D_1416 or Rpic12D_1418
   KEGG R07157

21. pyruvate:ferredoxin 2-oxidoreductase (CoA-acetylating), EC 1.2.7.-, 1.2.7.1
   H(+) + CO(2) + reduced ferredoxin + acetyl-CoA(4-) ⇌ CoA + oxidized ferredoxin + pyruvate  (intracellular)
   Genes: Rpic12D_1192 or Rpic12D_1616 or Rpic12D_1618 or Rpic12D_1619 or Rpic12D_3569 or Rpic12D_3570 or Rpic12D_3571
   KEGG R01196

22. 2-oxoglutarate:ferredoxin oxidoreductase (decarboxylating), EC 1.2.7.3
   2 H(+) + CO(2) + 2 reduced ferredoxin + succinyl-CoA(5-) ⇌ CoA + 2 oxidized ferredoxin + 2-oxoglutarate  (intracellular)
   Genes: Rpic12D_1190 or Rpic12D_1191 or Rpic12D_1192 or Rpic12D_1616
   KEGG R01197

23. ATP:pyruvate,water phosphotransferase, EC 2.7.9.2
   H2O + pyruvate + ATP ⇌ 2 H(+) + AMP + phosphoenolpyruvate + phosphate  (intracellular)
   Genes: Rpic12D_1362 or Rpic12D_3918 or Rpic12D_4522 or Rpic12D_0479 or Rpic12D_3155 or MetaCyc_GH9Y_3980_MONOMER or MetaCyc_GH9Y_4585_MONOMER or MetaCyc_GH9Y_1384_MONOMER
   KEGG R00199

24. Pyruvate:carbon-dioxide ligase (ADP-forming), EC 6.4.1.1
   pyruvate + ATP + bicarbonate ⇌ H(+) + oxaloacetate + ADP + phosphate  (intracellular)
   Genes: MetaCyc_GH9Y_2663_MONOMER
   KEGG R00344

25. acetyl-CoA:oxaloacetate C-acetyltransferase [(pro-S)-carboxymethyl-forming, ADP-phosphorylating], EC 2.3.3.8, 4.1.3.6
   CoA + citrate + ATP ⇌ acetyl-CoA(4-) + oxaloacetate + ADP + phosphate  (intracellular)
   Genes: Rpic12D_1822 or Rpic12D_3240 or Rpic12D_4153 or Rpic12D_1830
   KEGG R00352

26. Acetate:CoA ligase (AMP-forming), EC 6.2.1.1
   diphosphate(3-) + AMP + acetyl-CoA(4-) ⇌ CoA + acetate + ATP  (intracellular)
   Genes: Rpic12D_1775 or Rpic12D_3568 or Rpic12D_4087 or Rpic12D_4255 or MetaCyc_GH9Y_3630_MONOMER or MetaCyc_GH9Y_1808_MONOMER
   KEGG R00235

27. ATP:acetate phosphotransferase, EC 2.7.2.1, 2.7.2.15
   acetyl phosphate(2-) + ADP ⇌ acetate + ATP  (intracellular)
   Genes: Rpic12D_4427 or MetaCyc_GH9Y_4490_MONOMER
   KEGG R00315

28. Acetyl-CoA:acetyl-CoA C-acetyltransferase, EC 2.3.1.16, 2.3.1.9
   CoA + acetoacetyl-CoA(4-) ⇌ 2 acetyl-CoA(4-)  (intracellular)
   Genes: Rpic12D_0134 or Rpic12D_0429 or Rpic12D_1486 or Rpic12D_1581 or Rpic12D_1587 or Rpic12D_3851
   KEGG R00238

29. acetyl-CoA:phosphate acetyltransferase, EC 2.3.1.8
   CoA + acetyl phosphate(2-) ⇌ acetyl-CoA(4-) + phosphate  (intracellular)
   Genes: Rpic12D_4426 or MetaCyc_GH9Y_4489_MONOMER
   KEGG R00230

30. Acetyl-CoA:carbon-dioxide ligase (ADP-forming), EC 6.4.1.2
   H(+) + malonyl-CoA(5-) + ADP + phosphate ⇌ acetyl-CoA(4-) + ATP + bicarbonate  (intracellular)
   Genes: Rpic12D_1104 or Rpic12D_1810 or Rpic12D_2621 or Rpic12D_2622
   KEGG R00742

31. citrate hydro-lyase (cis-aconitate-forming), EC 4.2.1.3, 4.2.1.4
   H2O + cis-aconitate(3-) ⇌ citrate  (intracellular)
   Genes: Rpic12D_1834 or Rpic12D_3481 or Rpic12D_3973 or Rpic12D_4613 or MetaCyc_GH9Y_3542_MONOMER or MetaCyc_GH9Y_4676_MONOMER or MetaCyc_GH9Y_1867_MONOMER or MetaCyc_GH9Y_4036_MONOMER
   KEGG R01325

32. (R)-Methylmalonyl-CoA CoA-carbonylmutase, EC 5.4.99.2
   succinyl-CoA(5-) ⇌ (R)-methylmalonyl-CoA(5-)  (intracellular)
   Genes: Rpic12D_0095
   KEGG R00833

33. 3-Hydroxypropionyl-CoA hydro-lyase, EC 4.2.1.116, 4.2.1.17
   H2O + acryloyl-CoA(4-) ⇌ 3-hydroxypropanoyl-CoA(4-)  (intracellular)
   Genes: Rpic12D_0166 or Rpic12D_2749 or Rpic12D_3852 or MetaCyc_GH9Y_1760_MONOMER
   KEGG R03045

Genes: Rpic12D_1775, Rpic12D_3568, Rpic12D_4087, Rpic12D_4255, MetaCyc_GH9Y_3630_MONOMER, MetaCyc_GH9Y_1808_MONOMER, Rpic12D_0458, Rpic12D_0459, Rpic12D_1778, Rpic12D_4239, MetaCyc_GH9Y_4302_MONOMER, Rpic12D_1834, Rpic12D_3481, Rpic12D_3973, Rpic12D_4613, MetaCyc_GH9Y_3542_MONOMER, MetaCyc_GH9Y_4676_MONOMER, MetaCyc_GH9Y_1867_MONOMER, MetaCyc_GH9Y_4036_MONOMER, Rpic12D_1829, MetaCyc_GH9Y_1392_MONOMER, Rpic12D_0364, Rpic12D_1488, Rpic12D_3852, Rpic12D_0096, Rpic12D_1844, Rpic12D_0166, Rpic12D_2749, MetaCyc_GH9Y_3692_MONOMER, MetaCyc_GH9Y_4010_MONOMER, MetaCyc_GH9Y_4060_MONOMER, MetaCyc_GH9Y_4153_MONOMER, MetaCyc_GH9Y_4154_MONOMER, MetaCyc_GH9Y_4678_MONOMER, MetaCyc_GH9Y_109_MONOMER, MetaCyc_GH9Y_126_MONOMER, MetaCyc_GH9Y_166_MONOMER, MetaCyc_GH9Y_368_MONOMER, MetaCyc_GH9Y_1779_MONOMER, MetaCyc_GH9Y_1878_MONOMER, MetaCyc_GH9Y_2797_MONOMER, MetaCyc_GH9Y_2798_MONOMER, Rpic12D_0134, Rpic12D_0429, Rpic12D_1486, Rpic12D_1581, Rpic12D_1587, Rpic12D_3851, Rpic12D_0723, Rpic12D_0935, MetaCyc_GH9Y_726_MONOMER, Rpic12D_0095, MetaCyc_GH9Y_1760_MONOMER, Rpic12D_4426, MetaCyc_GH9Y_4489_MONOMER, Rpic12D_4427, MetaCyc_GH9Y_4490_MONOMER, Rpic12D_2349, Rpic12D_2167, Rpic12D_3416, Rpic12D_1362, Rpic12D_3918, Rpic12D_4522, Rpic12D_0479, Rpic12D_3155, MetaCyc_GH9Y_3980_MONOMER, MetaCyc_GH9Y_4585_MONOMER, MetaCyc_GH9Y_1384_MONOMER, Rpic12D_1104, Rpic12D_1810, Rpic12D_2621, Rpic12D_2622, Rpic12D_4088, Rpic12D_4384, Rpic12D_1824, Rpic12D_1825, Rpic12D_1826, Rpic12D_1827, Rpic12D_4489, Rpic12D_4490, Rpic12D_4491, Rpic12D_4492, Rpic12D_3335, MetaCyc_GH9Y_3395_MONOMER, Rpic12D_1622, MetaCyc_GH9Y_1649_MONOMER, Rpic12D_1416, Rpic12D_1418, Rpic12D_0395, Rpic12D_2333, Rpic12D_1192, Rpic12D_1616, Rpic12D_1618, Rpic12D_1619, Rpic12D_3569, Rpic12D_3570, Rpic12D_3571, Rpic12D_1822, Rpic12D_3240, Rpic12D_4153, Rpic12D_1830, Rpic12D_1190, Rpic12D_1191, Rpic12D_2179, Rpic12D_2181, Rpic12D_2182, Rpic12D_3566, Rpic12D_3567, Rpic12D_4523, Rpic12D_4524, MetaCyc_GH9Y_3628_MONOMER, MetaCyc_GH9Y_4586_MONOMER, MetaCyc_GH9Y_2215_MONOMER, MetaCyc_GH9Y_2218_MONOMER, MetaCyc_GH9Y_2663_MONOMER

Subsystem: Carbon fixation pathways in prokaryotes